Cardiolipin Biosynthesis CL(22:5(4Z,7Z,10Z,13Z,16Z)/18:1(9Z)/22:5(4Z,7Z,10Z,13Z,16Z)/16:1(9Z)) (SMP0322058)

Organism: Mus musculus
Category: Metabolite Pathway / Metabolic

Description:
Cardiolipin (CL) is an important component of the inner mitochondrial membrane where it constitutes about 20% of the total lipid composition. It is essential for the optimal function of numerous enzymes that are involved in mitochondrial energy metabolism (Wikipedia). Cardiolipin biosynthesis occurs mainly in the mitochondria, but there also exists an alternative synthesis route for CDP-diacylglycerol that takes place in the endoplasmic reticulum. This second route may supplement this pathway. All membrane-localized enzymes are coloured dark green in the image. First, dihydroxyacetone phosphate (or glycerone phosphate) from glycolysis is used by the cytosolic enzyme glycerol-3-phosphate dehydrogenase [NAD(+)] to synthesize sn-glycerol 3-phosphate. Second, the mitochondrial outer membrane enzyme glycerol-3-phosphate acyltransferase esterifies an acyl-group to the sn-1 position of sn-glycerol 3-phosphate to form 1-acyl-sn-glycerol 3-phosphate (lysophosphatidic acid or LPA). Third, the enzyme 1-acyl-sn-glycerol-3-phosphate acyltransferase converts LPA into phosphatidic acid (PA or 1,2-diacyl-sn-glycerol 3-phosphate) by esterifying an acyl-group to the sn-2 position of the glycerol backbone. PA is then transferred to the inner mitochondrial membrane to continue cardiolipin synthesis. Fourth, magnesium-dependent phosphatidate cytidylyltransferase catalyzes the conversion of PA into CDP-diacylglycerol. Fifth, CDP-diacylglycerol--glycerol-3-phosphate 3-phosphatidyltransferase synthesizes phosphatidylglycerophosphate (PGP). Sixth, phosphatidylglycerophosphatase and protein-tyrosine phosphatase dephosphorylates PGP to form phosphatidylglycerol (PG). Last, cardiolipin synthase catalyzes the synthesis of cardiolipin by transferring a phosphatidyl group from a second CDP-diacylglycerol to PG. It requires a divalent metal cation cofactor.

Proteins:
Glycerol-3-phosphate dehydrogenase [NAD(+)], cytoplasmic (Gpd1, P13707); Glycerol-3-phosphate dehydrogenase [NAD(+)], cytoplasmic (Gpd1, Q5DTS5); 1-Acyl-sn-glycerol-3-phosphate acyltransferase epsilon (Agpat5, Q9D1E8); 1-acyl-sn-glycerol-3-phosphate acyltransferase epsilon (Agpat5, Q8CGN6); Phosphatidate cytidylyltransferase 2 (Cds2, Q99L43); Phosphatidate cytidylyltransferase 2 (Cds2, Q6NSU1); CDP-diacylglycerol--glycerol-3-phosphate 3-phosphatidyltransferase, mitochondrial (Pgs1, Q8BHF7); CDP-diacylglycerol--glycerol-3-phosphate 3-phosphatidyltransferase, mitochondrial (Pgs1, Q8R4R7); Phosphatidylglycerophosphatase and protein-tyrosine phosphatase 1 (Ptpmt1, Q66GT5); Phosphatidylglycerophosphatase and protein-tyrosine phosphatase 1 (Ptpmt1, Q9D622); Glycerol-3-phosphate acyltransferase; Cardiolipin synthase

Genes in the diagram:
Gpam, Crls1

Metabolites:
CDP-DG(22:5(4Z,7Z,10Z,13Z,16Z)/16:1(9Z)); CDP-DG(22:5(4Z,7Z,10Z,13Z,16Z)/18:1(9Z)); Coenzyme A; Cytidine monophosphate; Cytidine triphosphate; Dihydroxyacetone phosphate; Glycerol 3-phosphate; Hydrogen Ion; LysoPA(22:5(4Z,7Z,10Z,13Z,16Z)/0:0); NAD; NADH; Oleoyl-CoA; Osbondoyl-CoA; PA(22:5(4Z,7Z,10Z,13Z,16Z)/18:1(9Z)); PG(16:0/16:0); PGP(22:5(4Z,7Z,10Z,13Z,16Z)/18:1(9Z)); Phosphate; Pyrophosphate; Water

Reactions among these elements:
1. Dihydroxyacetone phosphate + NADH => Glycerol 3-phosphate + NAD; catalyst: Glycerol-3-phosphate dehydrogenase [NAD(+)], cytoplasmic (Gpd1)
2. Osbondoyl-CoA + Glycerol 3-phosphate => Coenzyme A + LysoPA(22:5(4Z,7Z,10Z,13Z,16Z)/0:0); catalyst: Glycerol-3-phosphate acyltransferase (Gpam)
3. LysoPA(22:5(4Z,7Z,10Z,13Z,16Z)/0:0) + Oleoyl-CoA => PA(22:5(4Z,7Z,10Z,13Z,16Z)/18:1(9Z)) + Coenzyme A; catalyst: 1-Acyl-sn-glycerol-3-phosphate acyltransferase epsilon (Agpat5)
4. Cytidine triphosphate + PA(22:5(4Z,7Z,10Z,13Z,16Z)/18:1(9Z)) => Pyrophosphate + CDP-DG(22:5(4Z,7Z,10Z,13Z,16Z)/18:1(9Z)); catalyst: Phosphatidate cytidylyltransferase 2 (Cds2)
5. CDP-DG(22:5(4Z,7Z,10Z,13Z,16Z)/18:1(9Z)) + Glycerol 3-phosphate => PGP(22:5(4Z,7Z,10Z,13Z,16Z)/18:1(9Z)) + Cytidine monophosphate; catalyst: CDP-diacylglycerol--glycerol-3-phosphate 3-phosphatidyltransferase, mitochondrial (Pgs1)

References:
PMID 3027100, PMID 3755721, PMID 3015943, PMID 1721057, PMID 16682971, PMID 16141072